Pyruvate metabolism in an organism or community that the file does not name
Subsystem of gapfilled_cpd15540_c0 (C-CoMP-STC/GEM-mit1002), a genome-scale metabolic model of an organism or community that the file does not name. It holds 13 reactions and 16 genes.
The model file names no subsystems; reactions are grouped by the subsystem or pathway that their identifiers have in BiGG, VMH, KEGG or MetaCyc, so a group may be only a fragment of its pathway.

- Phosphate + Oxaloacetate + H+ <-> H2O + CO2 + Phosphoenolpyruvate in the cytosol. phosphate:oxaloacetate carboxy-lyase (adding phosphate;phosphoenolpyruvate-forming) (EC 4.1.1.31), encoded by 3379.
- H2O + NAD + L-Lactaldehyde <-> NADH + 2 H+ + L-Lactate in the cytosol. (S)-lactaldehyde:NAD+ oxidoreductase (EC 1.2.1.-, 1.2.1.21, 1.2.1.22), encoded by 3191.
- 2 Cytochrome c3+ + L-Lactate <-> Pyruvate + 2 H+ + 2 Cytochrome c2+ in the cytosol. (S)-Lactate:ferricytochrome-c 2-oxidoreductase (EC 1.1.2.3), encoded by 3189 or 3602 or 3221.
- H2O + ATP + Pyruvate -> Phosphate + AMP + Phosphoenolpyruvate + 3 H+ in the cytosol. ATP:pyruvate,water phosphotransferase (EC 2.7.9.2), encoded by 1741.
- NAD + D-Lactate <-> NADH + Pyruvate + H+ in the cytosol. (R)-Lactate:NAD+ oxidoreductase (EC 1.1.1.28), encoded by 3222 or 1895 or 2582.
- Acetyl-CoA + Formate <-> CoA + Pyruvate in the cytosol. Acetyl-CoA:formate C-acetyltransferase (EC 2.3.1.54), no gene assigned.
- L-Lactate <-> D-Lactate in the cytosol. lactate racemase (EC 5.1.2.1), no gene assigned.
- H2O + Acetylphosphate -> Phosphate + Acetate + H+ in the cytosol. Acetyl phosphate phosphohydrolase (EC 3.6.1.7), encoded by 272.
- H2O + (R)-S-Lactoylglutathione -> GSH + H+ + D-Lactate in the cytosol. (R)-S-Lactoylglutathione hydrolase (EC 3.1.2.6), encoded by 2409.
- (R)-S-Lactoylglutathione <-> GSH + 2-Oxopropanal in the cytosol. (R)-S-Lactoylglutathione methylglyoxal-lyase (isomerizing) (EC 4.4.1.5), encoded by 1210 or 2828.
- H2O + Acetyl-CoA + Glyoxalate -> CoA + H+ + L-Malate in the cytosol. acetyl-CoA:glyoxylate C-acetyltransferase (thioester-hydrolysing, carboxymethyl-forming) (EC 2.3.3.9, 4.1.3.2), encoded by 2735.
- NAD + L-Malate -> NADH + CO2 + Pyruvate in the cytosol. (S)-malate:NAD+ oxidoreductase (decarboxylating) (EC 1.1.1.38, 1.1.1.39), encoded by 439.
- NADP + L-Malate -> NADPH + CO2 + Pyruvate in the cytosol. (S)-Malate:NADP+ oxidoreductase(oxaloacetate-decarboxylating) (EC 1.1.1.40), encoded by 3548.